Fatty acid synthesis in Staphylococcus epidermidis VCU118
Subsystem of AGORA2 Staphylococcus epidermidis VCU118, a genome-scale metabolic model of Staphylococcus epidermidis VCU118, version 2.01. It holds 120 reactions and 15 genes.

1. 2-methylpropionyl-ACPmalonyl-[acyl-carrier-protein] C-acyltransferase (decarboxylating), EC 2.3.1.41
   2-methylpropionyl-ACP,isobutyryl-ACP + H+ + Malonyl-[acyl-carrier protein] → 4-methyl-3-oxo-pentanoyl-ACP + acyl carrier protein + CO2  (cytosol)
   Genes: SEVCU118_RS09825 and SEVCU118_RS09830
   MetaNetX MNXR47568

2. 4-methyl-3-oxo-pentanoyl-ACPNADP+ oxidoreductase, EC 1.1.1.100
   4-methyl-3-oxo-pentanoyl-ACP + H+ + NADPH ⇌ 4-methyl-3-hydroxy-pentanoyl-ACP + NADP+  (cytosol)
   Genes: SEVCU118_RS09205 or SEVCU118_RS07565
   MetaNetX MNXR27684

3. 3-methylbutanoyl-ACPmalonyl-[acyl-carrier-protein] C-acyltransferase (decarboxylating), EC 2.3.1.41
   3-methylbutanoyl-ACP,isovaleryl-ACP + H+ + Malonyl-[acyl-carrier protein] → 5-methyl-3-oxo-hexanoyl-ACP + acyl carrier protein + CO2  (cytosol)
   Genes: SEVCU118_RS09830 and SEVCU118_RS09825
   MetaNetX MNXR47561

4. 5-methyl-3-oxo-hexanoyl-ACPNADP+ oxidoreductase, EC 1.1.1.100
   5-methyl-3-oxo-hexanoyl-ACP + H+ + NADPH ⇌ 5-methyl-3-hydroxy-hexanoyl-ACP + NADP+  (cytosol)
   Genes: SEVCU118_RS09205 or SEVCU118_RS07565
   MetaNetX MNXR27659

5. 5-methyl-3-hydroxy-hexanoyl-ACP hydro-lyase, EC 4.2.1.59
   5-methyl-3-hydroxy-hexanoyl-ACP → 5-methyl-trans-hex-2-enoyl-ACP + H2O  (cytosol)
   MetaNetX MNXR27660

6. 5-methyl-trans-hex-2-enoyl-ACPNAD+ oxidoreductase (A-specific), EC 1.3.1.9
   5-methyl-trans-hex-2-enoyl-ACP + H+ + NADH → 5-methyl-hexanoyl-ACP + NAD+  (cytosol)
   Genes: SEVCU118_RS03750
   MetaNetX MNXR27713

7. 5-methyl-hexanoyl-ACPmalonyl-[acyl-carrier-protein] C-acyltransferase (decarboxylating), EC 2.3.1.41
   5-methyl-hexanoyl-ACP + H+ + Malonyl-[acyl-carrier protein] → 7-methyl-3-oxo-octanoyl-ACP + acyl carrier protein + CO2  (cytosol)
   Genes: SEVCU118_RS09830 and SEVCU118_RS09825
   MetaNetX MNXR47562

8. 7-methyl-3-oxo-octanoyl-ACPNADP+ oxidoreductase, EC 1.1.1.100
   7-methyl-3-oxo-octanoyl-ACP + H+ + NADPH ⇌ 7-methyl-3-hydroxy-octanoyl-ACP + NADP+  (cytosol)
   Genes: SEVCU118_RS07565 or SEVCU118_RS09205
   MetaNetX MNXR27663

9. 7-methyl-3-hydroxy-octanoyl-ACP hydro-lyase, EC 4.2.1.59
   7-methyl-3-hydroxy-octanoyl-ACP → 7-methyl-trans-oct-2-enoyl-ACP + H2O  (cytosol)
   MetaNetX MNXR27664

10. 7-methyl-trans-oct-2-enoyl-ACPNAD+ oxidoreductase (A-specific), EC 1.3.1.9
   7-methyl-trans-oct-2-enoyl-ACP + H+ + NADH → 7-methyl-octanoyl-ACP + NAD+  (cytosol)
   Genes: SEVCU118_RS03750
   MetaNetX MNXR27714

11. 7-methyl-octanoyl-ACPmalonyl-[acyl-carrier-protein] C-acyltransferase (decarboxylating), EC 2.3.1.41
   7-methyl-octanoyl-ACP + H+ + Malonyl-[acyl-carrier protein] → 9-methyl-3-oxo-decanoyl-ACP + acyl carrier protein + CO2  (cytosol)
   Genes: SEVCU118_RS09825 and SEVCU118_RS09830
   MetaNetX MNXR47563

12. 9-methyl-3-oxo-decanoyl-ACPNADP+ oxidoreductase, EC 1.1.1.100
   9-methyl-3-oxo-decanoyl-ACP + H+ + NADPH ⇌ 9-methyl-3-hydroxy-decanoyl-ACP + NADP+  (cytosol)
   Genes: SEVCU118_RS09205 or SEVCU118_RS07565
   MetaNetX MNXR27667

13. 9-methyl-3-hydroxy-decanoyl-ACP hydro-lyase, EC 4.2.1.59
   9-methyl-3-hydroxy-decanoyl-ACP → 9-methyl-trans-dec-2-enoyl-ACP + H2O  (cytosol)
   MetaNetX MNXR27668

14. 9-methyl-trans-dec-2-enoyl-ACPNAD+ oxidoreductase (A-specific), EC 1.3.1.9
   9-methyl-trans-dec-2-enoyl-ACP + H+ + NADH → 9-methyl-decanoyl-ACP + NAD+  (cytosol)
   Genes: SEVCU118_RS03750
   MetaNetX MNXR27715

15. 9-methyl-decanoyl-ACPmalonyl-[acyl-carrier-protein] C-acyltransferase (decarboxylating), EC 2.3.1.41
   9-methyl-decanoyl-ACP + H+ + Malonyl-[acyl-carrier protein] → 11-methyl-3-oxo-dodecanoyl-ACP + acyl carrier protein + CO2  (cytosol)
   Genes: SEVCU118_RS09830 and SEVCU118_RS09825
   MetaNetX MNXR47564

16. 11-methyl-3-oxo-dodecanoyl-ACPNADP+ oxidoreductase, EC 1.1.1.100
   11-methyl-3-oxo-dodecanoyl-ACP + H+ + NADPH ⇌ 11-methyl-3-hydroxy-dodecanoyl-ACP + NADP+  (cytosol)
   Genes: SEVCU118_RS07565 or SEVCU118_RS09205
   MetaNetX MNXR27671

17. 11-methyl-3-hydroxy-dodecanoyl-ACP hydro-lyase, EC 4.2.1.59
   11-methyl-3-hydroxy-dodecanoyl-ACP → 11-methyl-trans-dodec-2-enoyl-ACP + H2O  (cytosol)
   MetaNetX MNXR27672

18. 11-methyl-trans-dodec-2-enoyl-ACPNAD+ oxidoreductase (A-specific), EC 1.3.1.9
   11-methyl-trans-dodec-2-enoyl-ACP + H+ + NADH → 11-methyl-dodecanoyl-ACP + NAD+  (cytosol)
   Genes: SEVCU118_RS03750
   MetaNetX MNXR27716

19. 11-methyl-dodecanoyl-ACPmalonyl-[acyl-carrier-protein] C-acyltransferase (decarboxylating), EC 2.3.1.41
   11-methyl-dodecanoyl-ACP + H+ + Malonyl-[acyl-carrier protein] → 13-methyl-3-oxo-tetra-decanoyl-ACP + acyl carrier protein + CO2  (cytosol)
   Genes: SEVCU118_RS09830 and SEVCU118_RS09825
   MetaNetX MNXR47565

20. 13-methyl-3-oxo-tetra-decanoyl-ACPNADP+ oxidoreductase, EC 1.1.1.100
   13-methyl-3-oxo-tetra-decanoyl-ACP + H+ + NADPH ⇌ 13-methyl-3-hydroxy-tetra-decanoyl-ACP + NADP+  (cytosol)
   Genes: SEVCU118_RS09205 or SEVCU118_RS07565
   MetaNetX MNXR27675

21. 13-methyl-3-hydroxy-tetra-decanoyl-ACP hydro-lyase, EC 4.2.1.59
   13-methyl-3-hydroxy-tetra-decanoyl-ACP → 13-methyl-trans-tetra-dec-2-enoyl-ACP + H2O  (cytosol)
   MetaNetX MNXR27676

22. 13-methyl-trans-tetra-dec-2-enoyl-ACPNAD+ oxidoreductase (A-specific), EC 1.3.1.9
   13-methyl-trans-tetra-dec-2-enoyl-ACP + H+ + NADH → 13-methyl-tetra-decanoyl-ACP + NAD+  (cytosol)
   Genes: SEVCU118_RS03750
   MetaNetX MNXR27717

23. 13-methyl-tetra-decanoyl-ACPmalonyl-[acyl-carrier-protein] C-acyltransferase (decarboxylating), EC 2.3.1.41
   13-methyl-tetra-decanoyl-ACP + H+ + Malonyl-[acyl-carrier protein] → 15-methyl-3-oxo-hexa-decanoyl-ACP + acyl carrier protein + CO2  (cytosol)
   Genes: SEVCU118_RS09825 and SEVCU118_RS09830
   MetaNetX MNXR47566

24. 15-methyl-3-oxo-hexa-decanoyl-ACPNADP+ oxidoreductase, EC 1.1.1.100
   15-methyl-3-oxo-hexa-decanoyl-ACP + H+ + NADPH ⇌ 15-methyl-3-hydroxy-hexa-decanoyl-ACP + NADP+  (cytosol)
   Genes: SEVCU118_RS09205 or SEVCU118_RS07565
   MetaNetX MNXR27679

25. 15-methyl-3-hydroxy-hexa-decanoyl-ACP hydro-lyase, EC 4.2.1.59
   15-methyl-3-hydroxy-hexa-decanoyl-ACP → 15-methyl-trans-hexa-dec-2-enoyl-ACP + H2O  (cytosol)
   MetaNetX MNXR27680

26. 15-methyl-trans-hexa-dec-2-enoyl-ACPNAD+ oxidoreductase (A-specific), EC 1.3.1.9
   15-methyl-trans-hexa-dec-2-enoyl-ACP + H+ + NADH → 15-methyl-hexa-decanoyl-ACP + NAD+  (cytosol)
   Genes: SEVCU118_RS03750
   MetaNetX MNXR27718

27. 4-methyl-3-oxo-hexanoyl-ACPmalonyl-[acyl-carrier-protein] C-acyltransferase (decarboxylating), EC 2.3.1.41
   2-methylbutanoyl-ACP,2-methylbutyryl-ACP + H+ + Malonyl-[acyl-carrier protein] → 4-methyl-3-oxo-hexanoyl-ACP + acyl carrier protein + CO2  (cytosol)
   Genes: SEVCU118_RS09825 and SEVCU118_RS09830
   MetaNetX MNXR47554

28. 4-methyl-3-oxo-hexanoyl-ACPNADP+ oxidoreductase, EC 1.1.1.100
   4-methyl-3-oxo-hexanoyl-ACP + H+ + NADPH ⇌ 4-methyl-3-hydroxy-hexanoyl-ACP + NADP+  (cytosol)
   Genes: SEVCU118_RS07565 or SEVCU118_RS09205
   MetaNetX MNXR27634

29. 4-methyl-3-hydroxy-hexanoyl-ACP hydro-lyase, EC 4.2.1.59
   4-methyl-3-hydroxy-hexanoyl-ACP → 4-methyl-trans-hex-2-enoyl-ACP + H2O  (cytosol)
   MetaNetX MNXR27635

30. 4-methyl-trans-hex-2-enoyl-ACPNAD+ oxidoreductase (A-specific), EC 1.3.1.9
   4-methyl-trans-hex-2-enoyl-ACP + H+ + NADH → 4-methyl-hexanoyl-ACP + NAD+  (cytosol)
   Genes: SEVCU118_RS03750
   MetaNetX MNXR27707

31. 4-methyl-hexanoyl-ACPmalonyl-[acyl-carrier-protein] C-acyltransferase (decarboxylating), EC 2.3.1.41
   4-methyl-hexanoyl-ACP + H+ + Malonyl-[acyl-carrier protein] → 6-methyl-3-oxo-octanoyl-ACP + acyl carrier protein + CO2  (cytosol)
   Genes: SEVCU118_RS09830 and SEVCU118_RS09825
   MetaNetX MNXR47555

32. 6-methyl-3-oxo-octanoyl-ACPNADP+ oxidoreductase, EC 1.1.1.100
   6-methyl-3-oxo-octanoyl-ACP + H+ + NADPH ⇌ 6-methyl-3-hydroxy-octanoyl-ACP + NADP+  (cytosol)
   Genes: SEVCU118_RS07565 or SEVCU118_RS09205
   MetaNetX MNXR27638

33. 6-methyl-3-hydroxy-octanoyl-ACP hydro-lyase, EC 4.2.1.59
   6-methyl-3-hydroxy-octanoyl-ACP → 6-methyl-trans-oct-2-enoyl-ACP + H2O  (cytosol)
   MetaNetX MNXR27639

34. 6-methyl-trans-oct-2-enoyl-ACPNAD+ oxidoreductase (A-specific), EC 1.3.1.9
   6-methyl-trans-oct-2-enoyl-ACP + H+ + NADH → 6-methyl-octanoyl-ACP + NAD+  (cytosol)
   Genes: SEVCU118_RS03750
   MetaNetX MNXR27708

35. 6-methyl-octanoyl-ACPmalonyl-[acyl-carrier-protein] C-acyltransferase (decarboxylating), EC 2.3.1.41
   6-methyl-octanoyl-ACP + H+ + Malonyl-[acyl-carrier protein] → 8-methyl-3-oxo-decanoyl-ACP + acyl carrier protein + CO2  (cytosol)
   Genes: SEVCU118_RS09830 and SEVCU118_RS09825
   MetaNetX MNXR47556

36. 8-methyl-3-oxo-decanoyl-ACPNADP+ oxidoreductase, EC 1.1.1.100
   8-methyl-3-oxo-decanoyl-ACP + H+ + NADPH ⇌ 8-methyl-3-hydroxy-decanoyl-ACP + NADP+  (cytosol)
   Genes: SEVCU118_RS07565 or SEVCU118_RS09205
   MetaNetX MNXR27642

37. 8-methyl-3-hydroxy-decanoyl-ACP hydro-lyase, EC 4.2.1.59
   8-methyl-3-hydroxy-decanoyl-ACP → 8-methyl-trans-dec-2-enoyl-ACP + H2O  (cytosol)
   MetaNetX MNXR27643

38. 8-methyl-trans-dec-2-enoyl-ACPNAD+ oxidoreductase (A-specific), EC 1.3.1.9
   8-methyl-trans-dec-2-enoyl-ACP + H+ + NADH → 8-methyl-decanoyl-ACP + NAD+  (cytosol)
   Genes: SEVCU118_RS03750
   MetaNetX MNXR27709

39. 8-methyl-decanoyl-ACPmalonyl-[acyl-carrier-protein] C-acyltransferase (decarboxylating), EC 2.3.1.41
   8-methyl-decanoyl-ACP + H+ + Malonyl-[acyl-carrier protein] → 10-methyl-3-oxo-dodecanoyl-ACP + acyl carrier protein + CO2  (cytosol)
   Genes: SEVCU118_RS09825 and SEVCU118_RS09830
   MetaNetX MNXR47557

40. 10-methyl-3-oxo-dodecanoyl-ACPNADP+ oxidoreductase, EC 1.1.1.100
   10-methyl-3-oxo-dodecanoyl-ACP + H+ + NADPH ⇌ 10-methyl-3-hydroxy-dodecanoyl-ACP + NADP+  (cytosol)
   Genes: SEVCU118_RS09205 or SEVCU118_RS07565
   MetaNetX MNXR27646

41. 10-methyl-3-hydroxy-dodecanoyl-ACP hydro-lyase, EC 4.2.1.59
   10-methyl-3-hydroxy-dodecanoyl-ACP → 10-methyl-trans-dodec-2-enoyl-ACP + H2O  (cytosol)
   MetaNetX MNXR27647

42. 10-methyl-trans-dodec-2-enoyl-ACPNAD+ oxidoreductase (A-specific), EC 1.3.1.9
   10-methyl-trans-dodec-2-enoyl-ACP + H+ + NADH → 10-methyl-dodecanoyl-ACP + NAD+  (cytosol)
   Genes: SEVCU118_RS03750
   MetaNetX MNXR27710

43. 10-methyl-dodecanoyl-ACPmalonyl-[acyl-carrier-protein] C-acyltransferase (decarboxylating), EC 2.3.1.41
   10-methyl-dodecanoyl-ACP + H+ + Malonyl-[acyl-carrier protein] → 12-methyl-3-oxo-tetra-decanoyl-ACP + acyl carrier protein + CO2  (cytosol)
   Genes: SEVCU118_RS09825 and SEVCU118_RS09830
   MetaNetX MNXR47558

44. 12-methyl-3-oxo-tetra-decanoyl-ACPNADP+ oxidoreductase, EC 1.1.1.100
   12-methyl-3-oxo-tetra-decanoyl-ACP + H+ + NADPH ⇌ 12-methyl-3-hydroxy-tetra-decanoyl-ACP + NADP+  (cytosol)
   Genes: SEVCU118_RS07565 or SEVCU118_RS09205
   MetaNetX MNXR27650

45. 12-methyl-3-hydroxy-tetra-decanoyl-ACP hydro-lyase, EC 4.2.1.59
   12-methyl-3-hydroxy-tetra-decanoyl-ACP → 12-methyl-trans-tetra-dec-2-enoyl-ACP + H2O  (cytosol)
   MetaNetX MNXR27651

46. 12-methyl-trans-tetra-dec-2-enoyl-ACPNAD+ oxidoreductase (A-specific), EC 1.3.1.9
   12-methyl-trans-tetra-dec-2-enoyl-ACP + H+ + NADH → 12-methyl-tetra-decanoyl-ACP + NAD+  (cytosol)
   Genes: SEVCU118_RS03750
   MetaNetX MNXR27711

47. 12-methyl-tetra-decanoyl-ACPmalonyl-[acyl-carrier-protein] C-acyltransferase (decarboxylating), EC 2.3.1.41
   12-methyl-tetra-decanoyl-ACP + H+ + Malonyl-[acyl-carrier protein] → 14-methyl-3-oxo-hexa-decanoyl-ACP + acyl carrier protein + CO2  (cytosol)
   Genes: SEVCU118_RS09825 and SEVCU118_RS09830
   MetaNetX MNXR47559

48. 14-methyl-3-oxo-hexa-decanoyl-ACPNADP+ oxidoreductase, EC 1.1.1.100
   14-methyl-3-oxo-hexa-decanoyl-ACP + H+ + NADPH ⇌ 14-methyl-3-hydroxy-hexa-decanoyl-ACP + NADP+  (cytosol)
   Genes: SEVCU118_RS09205 or SEVCU118_RS07565
   MetaNetX MNXR27654

49. 14-methyl-3-hydroxy-hexa-decanoyl-ACP hydro-lyase, EC 4.2.1.59
   14-methyl-3-hydroxy-hexa-decanoyl-ACP → 14-methyl-trans-hexa-dec-2-enoyl-ACP + H2O  (cytosol)
   MetaNetX MNXR27655

50. 14-methyl-trans-hexa-dec-2-enoyl-ACPNAD+ oxidoreductase (A-specific), EC 1.3.1.9
   14-methyl-trans-hexa-dec-2-enoyl-ACP + H+ + NADH → 14-methyl-hexa-decanoyl-ACP + NAD+  (cytosol)
   Genes: SEVCU118_RS03750
   MetaNetX MNXR27712

51. 10-methyl-trans-undec-2-enoyl-ACPNAD+ oxidoreductase (A-specific), EC 1.3.1.9
   10-methyl-trans-undec-2-enoyl-ACP + H+ + NADH → 10-methyl-undecanoyl-ACP + NAD+  (cytosol)
   Genes: SEVCU118_RS03750
   MetaNetX MNXR27722

52. 10-methyl-undecanoyl-ACPmalonyl-[acyl-carrier-protein] C-acyltransferase (decarboxylating), EC 2.3.1.41
   10-methyl-undecanoyl-ACP + H+ + Malonyl-[acyl-carrier protein] → 12-methyl-3-oxo-tridecanoyl-ACP + acyl carrier protein + CO2  (cytosol)
   Genes: SEVCU118_RS09830 and SEVCU118_RS09825
   MetaNetX MNXR47572

53. 12-methyl-3-oxo-tridecanoyl-ACPNADP+ oxidoreductase, EC 1.1.1.100
   12-methyl-3-oxo-tridecanoyl-ACP + H+ + NADPH ⇌ 12-methyl-3-hydroxy-tridecanoyl-ACP + NADP+  (cytosol)
   Genes: SEVCU118_RS07565 or SEVCU118_RS09205
   MetaNetX MNXR27700

54. 12-methyl-trans-tridec-2-enoyl-ACPNAD+ oxidoreductase (A-specific), EC 1.3.1.9
   12-methyl-trans-tridec-2-enoyl-ACP + H+ + NADH → 12-methyl-tridecanoyl-ACP + NAD+  (cytosol)
   Genes: SEVCU118_RS03750
   MetaNetX MNXR27723

55. 12-methyl-tridecanoyl-ACPmalonyl-[acyl-carrier-protein] C-acyltransferase (decarboxylating), EC 2.3.1.41
   12-methyl-tridecanoyl-ACP + H+ + Malonyl-[acyl-carrier protein] → 14-methyl-3-oxo-pentadecanoyl-ACP + acyl carrier protein + CO2  (cytosol)
   Genes: SEVCU118_RS09825 and SEVCU118_RS09830
   MetaNetX MNXR47573

56. 14-methyl-3-oxo-pentadecanoyl-ACPNADP+ oxidoreductase, EC 1.1.1.100
   14-methyl-3-oxo-pentadecanoyl-ACP + H+ + NADPH ⇌ 14-methyl-3-hydroxy-pentadecanoyl-ACP + NADP+  (cytosol)
   Genes: SEVCU118_RS07565 or SEVCU118_RS09205
   MetaNetX MNXR27704

57. 14-methyl-trans-pentadec-2-enoyl-ACPNAD+ oxidoreductase (A-specific), EC 1.3.1.9
   14-methyl-trans-pentadec-2-enoyl-ACP + H+ + NADH → 14-methyl-pentadecanoyl-ACP + NAD+  (cytosol)
   Genes: SEVCU118_RS03750
   MetaNetX MNXR27724

58. 4-methyl-trans-pent-2-enoyl-ACPNAD+ oxidoreductase (A-specific), EC 1.3.1.9
   4-methyl-trans-pent-2-enoyl-ACP + H+ + NADH → 4-methyl-pentanoyl-ACP + NAD+  (cytosol)
   Genes: SEVCU118_RS03750
   MetaNetX MNXR27719

59. 4-methyl-pentanoyl-ACPmalonyl-[acyl-carrier-protein] C-acyltransferase (decarboxylating), EC 2.3.1.41
   4-methyl-pentanoyl-ACP + H+ + Malonyl-[acyl-carrier protein] → 6-methyl-3-oxo-heptanoyl-ACP + acyl carrier protein + CO2  (cytosol)
   Genes: SEVCU118_RS09825 and SEVCU118_RS09830
   MetaNetX MNXR47569

60. 6-methyl-3-oxo-heptanoyl-ACPNADP+ oxidoreductase, EC 1.1.1.100
   6-methyl-3-oxo-heptanoyl-ACP + H+ + NADPH ⇌ 6-methyl-3-hydroxy-heptanoyl-ACP + NADP+  (cytosol)
   Genes: SEVCU118_RS07565 or SEVCU118_RS09205
   MetaNetX MNXR27688

61. 6-methyl-trans-hept-2-enoyl-ACPNAD+ oxidoreductase (A-specific), EC 1.3.1.9
   6-methyl-trans-hept-2-enoyl-ACP + H+ + NADH → 6-methyl-heptanoyl-ACP + NAD+  (cytosol)
   Genes: SEVCU118_RS03750
   MetaNetX MNXR27720

62. 6-methyl-heptanoyl-ACPmalonyl-[acyl-carrier-protein] C-acyltransferase (decarboxylating), EC 2.3.1.41
   6-methyl-heptanoyl-ACP + H+ + Malonyl-[acyl-carrier protein] → 8-methyl-3-oxo-nonanoyl-ACP + acyl carrier protein + CO2  (cytosol)
   Genes: SEVCU118_RS09830 and SEVCU118_RS09825
   MetaNetX MNXR47570

63. 8-methyl-3-oxo-nonanoyl-ACPNADP+ oxidoreductase, EC 1.1.1.100
   8-methyl-3-oxo-nonanoyl-ACP + H+ + NADPH ⇌ 8-methyl-3-hydroxy-nonanoyl-ACP + NADP+  (cytosol)
   Genes: SEVCU118_RS09205 or SEVCU118_RS07565
   MetaNetX MNXR27692

64. 8-methyl-trans-non-2-enoyl-ACPNAD+ oxidoreductase (A-specific), EC 1.3.1.9
   8-methyl-trans-non-2-enoyl-ACP + H+ + NADH → 8-methyl-nonanoyl-ACP + NAD+  (cytosol)
   Genes: SEVCU118_RS03750
   MetaNetX MNXR27721

65. 8-methyl-nonanoyl-ACPmalonyl-[acyl-carrier-protein] C-acyltransferase (decarboxylating), EC 2.3.1.41
   8-methyl-nonanoyl-ACP + H+ + Malonyl-[acyl-carrier protein] → 10-methyl-3-oxo-undecanoyl-ACP + acyl carrier protein + CO2  (cytosol)
   Genes: SEVCU118_RS09830 and SEVCU118_RS09825
   MetaNetX MNXR47571

66. 10-methyl-3-oxo-undecanoyl-ACPNADP+ oxidoreductase, EC 1.1.1.100
   10-methyl-3-oxo-undecanoyl-ACP + H+ + NADPH ⇌ 10-methyl-3-hydroxy-undecanoyl-ACP + NADP+  (cytosol)
   Genes: SEVCU118_RS09205 or SEVCU118_RS07565
   MetaNetX MNXR27696

67. 3-hydroxyacyl-CoA ((R)-3-hydroxybutanoyl-CoA), EC 4.2.1.55
   (R)-3-hydroxybutanoyl-CoA(4-) ⇌ crotonoyl-CoA(4-) + H2O  (cytosol)
   Genes: SEVCU118_RS01035
   MetaNetX MNXR154

68. Fatty-Acid- Coenzyme A Ligase (Tetradecanoate), EC 6.2.1.3
   ATP + CoA + tetradecanoate (n-C14:0) → AMP + Diphosphate + Tetradecanoyl-CoA (n-C14:0CoA)  (cytosol)
   Genes: SEVCU118_RS07470 or WP_002486808.1 or SEVCU118_RS01145

69. C160 Fatty Acid Activation, EC 6.2.1.3
   ATP + CoA + Hexadecanoate (n-C16:0) → AMP + Palmitoyl-CoA (n-C16:0CoA) + Diphosphate  (cytosol)
   Genes: WP_002486808.1 or SEVCU118_RS01145 or SEVCU118_RS07470

70. Fatty-Acid- Coenzyme A Ligase (Hexadecenoate)
   ATP + CoA + Hexadecenoate (n-C16:1) ⇌ AMP + Hexadecenoyl-CoA (n-C16:1CoA) + Diphosphate  (cytosol)
   Genes: SEVCU118_RS07470 or WP_002486808.1 or SEVCU118_RS01145
   MetaNetX MNXR99156

71. C180 Fatty Acid Activation, EC 6.2.1.3
   ATP + CoA + octadecanoate (n-C18:0) → AMP + Diphosphate + Stearoyl-CoA (n-C18:0CoA)  (cytosol)
   Genes: SEVCU118_RS07470 or WP_002486808.1 or SEVCU118_RS01145

72. C181 Fatty Acid Activation, EC 6.2.1.3
   ATP + CoA + octadecenoate (n-C18:1) → AMP + Octadecenoyl-CoA (n-C18:1CoA) + Diphosphate  (cytosol)
   Genes: SEVCU118_RS07470 or WP_002486808.1 or SEVCU118_RS01145

73. fatty-acid--CoA ligase (ANTEISO15), EC 6.2.1.3
   ATP + CoA + Fatty acid (Anteiso-C15:0) ⇌ fa4coa,Anteiso-C15:0 CoA Anteisopentadecanoyl-CoA + AMP + Diphosphate  (cytosol)
   Genes: SEVCU118_RS07470 or WP_002486808.1 or SEVCU118_RS01145
   MetaNetX MNXR27602

74. fatty-acid--CoA ligase (ANTEISO17), EC 6.2.1.3
   ATP + CoA + Fatty acid (Anteiso-C17:0) ⇌ fa12coa,Anteiso-C17:0 CoA Anteisoheptadecanoyl-CoA + AMP + Diphosphate  (cytosol)
   Genes: SEVCU118_RS07470 or WP_002486808.1 or SEVCU118_RS01145
   MetaNetX MNXR27605

75. fatty-acid--CoA ligase (ISO14), EC 6.2.1.3
   ATP + CoA + Fatty acid (Iso-C14:0) ⇌ AMP + fa1coa,Iso-C14:0 CoA Isotetradecanoyl-CoA + Diphosphate  (cytosol)
   Genes: SEVCU118_RS07470 or SEVCU118_RS01145 or WP_002486808.1
   MetaNetX MNXR27601

76. fatty-acid--CoA ligase (ISO15), EC 6.2.1.3
   ATP + CoA + Fatty acid (Iso-C15:0) ⇌ AMP + fa3coa,Iso-C15:0 CoA Isopentadecanoyl-CoA + Diphosphate  (cytosol)
   Genes: SEVCU118_RS01145 or WP_002486808.1 or SEVCU118_RS07470
   MetaNetX MNXR27603

77. fatty-acid--CoA ligase (ISO16), EC 6.2.1.3
   ATP + CoA + Fatty acid (iso-C16:0) ⇌ AMP + fa6coa,Iso-C16:0 CoA Isohexadecanoyl-CoA + Diphosphate  (cytosol)
   Genes: SEVCU118_RS01145 or WP_002486808.1 or SEVCU118_RS07470
   MetaNetX MNXR27604

78. fatty-acid--CoA ligase (ISO17), EC 6.2.1.3
   ATP + CoA + Fatty acid (Iso-C17:0) ⇌ AMP + fa11coa, Iso-C17:0 CoA Isoheptadecanoyl-CoA + Diphosphate  (cytosol)
   Genes: WP_002486808.1 or SEVCU118_RS01145 or SEVCU118_RS07470
   MetaNetX MNXR27606

79. 3-hydroxyacyl-CoA dehydrogenase (acetoacetyl-CoA), EC 1.1.1.35
   Acetoacetyl-CoA + H+ + NADH ⇌ (S)-3-hydroxybutanoyl-CoA(4-) + NAD+  (cytosol)
   Genes: ((SEVCU118_RS01030 or SEVCU118_RS10065 or SEVCU118_RS00585 or WP_002504231.1 or WP_002487582.1) and unknown gene) or (WP_002504231.1 or SEVCU118_RS10065 or SEVCU118_RS00585 or SEVCU118_RS01030 or WP_002487582.1)
   MetaNetX MNXR2899

80. 3-hydroxyacyl-CoA dehydrogenase (3-oxohexanoyl-CoA), EC 1.1.1.35
   3-Oxohexanoyl-CoA + H+ + NADH ⇌ (S)-3-Hydroxyhexanoyl-CoA + NAD+  (cytosol)
   Genes: (unknown gene and (WP_002504231.1 or SEVCU118_RS01030 or SEVCU118_RS10065 or SEVCU118_RS00585 or WP_002487582.1)) or (WP_002487582.1 or SEVCU118_RS00585 or SEVCU118_RS10065 or SEVCU118_RS01030 or WP_002504231.1)
   MetaNetX MNXR2901

81. 3-hydroxyacyl-CoA dehydrogenase (3-oxooctanoyl-CoA), EC 1.1.1.35
   3-Oxooctanoyl-CoA + H+ + NADH ⇌ (S)-3-Hydroxyoctanoyl-CoA + NAD+  (cytosol)
   Genes: (unknown gene and (WP_002504231.1 or SEVCU118_RS10065 or SEVCU118_RS00585 or SEVCU118_RS01030 or WP_002487582.1)) or (WP_002487582.1 or WP_002504231.1 or SEVCU118_RS00585 or SEVCU118_RS10065 or SEVCU118_RS01030)
   MetaNetX MNXR2902

82. 3-hydroxyacyl-CoA dehydrogenase (3-oxodecanoyl-CoA), EC 1.1.1.35
   3-Oxodecanoyl-CoA + H+ + NADH ⇌ (S)-3-Hydroxydecanoyl-CoA + NAD+  (cytosol)
   Genes: ((WP_002487582.1 or WP_002504231.1 or SEVCU118_RS01030 or SEVCU118_RS00585 or SEVCU118_RS10065) and unknown gene) or (WP_002487582.1 or WP_002504231.1 or SEVCU118_RS00585 or SEVCU118_RS10065 or SEVCU118_RS01030)
   MetaNetX MNXR2903

83. 3-hydroxyacyl-CoA dehydrogenase (3-oxododecanoyl-CoA), EC 1.1.1.35
   3-Oxododecanoyl-CoA + H+ + NADH ⇌ (S)-3-Hydroxydodecanoyl-CoA + NAD+  (cytosol)
   Genes: (unknown gene and (WP_002487582.1 or SEVCU118_RS01030 or SEVCU118_RS10065 or SEVCU118_RS00585 or WP_002504231.1)) or (WP_002487582.1 or WP_002504231.1 or SEVCU118_RS01030 or SEVCU118_RS00585 or SEVCU118_RS10065)
   MetaNetX MNXR2904

84. 3-hydroxyacyl-CoA dehydrogenase (3-oxotetradecanoyl-CoA), EC 1.1.1.35
   3-Oxotetradecanoyl-CoA + H+ + NADH ⇌ (S)-3-Hydroxytetradecanoyl-CoA + NAD+  (cytosol)
   Genes: ((WP_002487582.1 or SEVCU118_RS00585 or SEVCU118_RS10065 or SEVCU118_RS01030 or WP_002504231.1) and unknown gene) or (SEVCU118_RS10065 or SEVCU118_RS00585 or SEVCU118_RS01030 or WP_002504231.1 or WP_002487582.1)
   MetaNetX MNXR2905

85. 3-hydroxyacyl-CoA dehydrogenase (3-oxohexadecanoyl-CoA), EC 1.1.1.35
   3-oxopalmitoyl-CoA(4-) + H+ + NADH ⇌ (S)-3-Hydroxyhexadecanoyl-CoA + NAD+  (cytosol)
   Genes: (unknown gene and (WP_002487582.1 or SEVCU118_RS00585 or SEVCU118_RS10065 or SEVCU118_RS01030 or WP_002504231.1)) or (WP_002487582.1 or WP_002504231.1 or SEVCU118_RS10065 or SEVCU118_RS00585 or SEVCU118_RS01030)
   MetaNetX MNXR2906

86. 3-hydroxyacyl-CoA dehydrogenase (2-Methylacetoacetyl-CoA), EC 1.1.1.35
   (2S,3S)-3-hydroxy-2-methylbutanoyl-CoA(4-) + NAD+ ⇌ 2-methylacetoacetyl-CoA(4-) + H+ + NADH  (cytosol)
   Genes: ((WP_002487582.1 or WP_002504231.1 or SEVCU118_RS01030 or SEVCU118_RS00585 or SEVCU118_RS10065) and unknown gene) or (WP_002487582.1 or SEVCU118_RS10065 or SEVCU118_RS00585 or SEVCU118_RS01030 or WP_002504231.1)
   MetaNetX MNXR2909

87. 3-hydroxyadipyl-CoA dehydrogenase (NADH), EC 1.1.1.35
   (3S)-3-Hydroxyadipyl-CoA + NAD+ → H+ + NADH + 3-Oxoadipyl-CoA  (cytosol)
   Genes: (unknown gene and (WP_002487582.1 or SEVCU118_RS10065 or SEVCU118_RS00585 or SEVCU118_RS01030 or WP_002504231.1)) or (WP_002504231.1 or SEVCU118_RS10065 or SEVCU118_RS00585 or SEVCU118_RS01030 or WP_002487582.1)
   MetaNetX MNXR60328

88. beta-ketoacyl-ACP synthase, EC 2.3.1.41
   Acetyl-ACP + H+ + Malonyl-[acyl-carrier protein] → acyl carrier protein + Acetoacetyl-ACP + CO2  (cytosol)
   Genes: SEVCU118_RS09825 and SEVCU118_RS09830
   MetaNetX MNXR83172

89. 3-oxoacyl-[acyl-carrier-protein] reductase (n-C4:0), EC 1.1.1.100
   Acetoacetyl-ACP + H+ + NADPH ⇌ (3R)-3-Hydroxyacyl-[acyl-carrier protein] + NADP+  (cytosol)
   Genes: SEVCU118_RS09205 or SEVCU118_RS07565
   MetaNetX MNXR74285

90. 3-hydroxyacyl-[acyl-carrier-protein] dehydratase (n-C4:0), EC 4.2.1.59
   (3R)-3-Hydroxyacyl-[acyl-carrier protein] → But-2-enoyl-[acyl-carrier protein] + H2O  (cytosol)
   MetaNetX MNXR71008

91. enoyl-[acyl-carrier-protein] reductase (NADH) (n-C4:0), EC 1.3.1.9
   But-2-enoyl-[acyl-carrier protein] + H+ + NADH → Butyryl-ACP (n-C4:0ACP) + NAD+  (cytosol)
   Genes: SEVCU118_RS03750

92. 3-oxoacyl-[acyl-carrier-protein] synthase (n-C6:0), EC 2.3.1.41
   Butyryl-ACP (n-C4:0ACP) + H+ + Malonyl-[acyl-carrier protein] → 3-Oxohexanoyl-[acyl-carrier protein] + acyl carrier protein + CO2  (cytosol)
   Genes: SEVCU118_RS09830 and SEVCU118_RS09825
   MetaNetX MNXR81385

93. 3-oxoacyl-[acyl-carrier-protein] reductase (n-C6:0), EC 1.1.1.100
   3-Oxohexanoyl-[acyl-carrier protein] + H+ + NADPH ⇌ (R)-3-Hydroxyhexanoyl-[acyl-carrier protein] + NADP+  (cytosol)
   Genes: SEVCU118_RS09205 or SEVCU118_RS07565
   MetaNetX MNXR68190

94. 3-hydroxyacyl-[acyl-carrier-protein] dehydratase (n-C6:0), EC 4.2.1.59
   (R)-3-Hydroxyhexanoyl-[acyl-carrier protein] → H2O + trans-Hex-2-enoyl-[acyl-carrier protein]  (cytosol)
   MetaNetX MNXR68177

95. enoyl-[acyl-carrier-protein] reductase (NADH) (n-C6:0), EC 1.3.1.9
   H+ + NADH + trans-Hex-2-enoyl-[acyl-carrier protein] → Hexanoyl-ACP (n-C6:0ACP) + NAD+  (cytosol)
   Genes: SEVCU118_RS03750
   MetaNetX MNXR68780

96. 3-oxoacyl-[acyl-carrier-protein] synthase (n-C8:0), EC 2.3.1.41
   H+ + Hexanoyl-ACP (n-C6:0ACP) + Malonyl-[acyl-carrier protein] → 3-Oxooctanoyl-[acyl-carrier protein] + acyl carrier protein + CO2  (cytosol)
   Genes: SEVCU118_RS09825 and SEVCU118_RS09830
   MetaNetX MNXR81386

97. 3-oxoacyl-[acyl-carrier-protein] reductase (n-C8:0), EC 1.1.1.100
   3-Oxooctanoyl-[acyl-carrier protein] + H+ + NADPH ⇌ (R)-3-Hydroxyoctanoyl-[acyl-carrier protein] + NADP+  (cytosol)
   Genes: SEVCU118_RS07565 or SEVCU118_RS09205
   MetaNetX MNXR68191

98. 3-hydroxyacyl-[acyl-carrier-protein] dehydratase (n-C8:0), EC 4.2.1.59
   (R)-3-Hydroxyoctanoyl-[acyl-carrier protein] → H2O + trans-Oct-2-enoyl-[acyl-carrier protein]  (cytosol)
   MetaNetX MNXR68178

99. enoyl-[acyl-carrier-protein] reductase (NADH) (n-C8:0), EC 1.3.1.9
   H+ + NADH + trans-Oct-2-enoyl-[acyl-carrier protein] → NAD+ + Octanoyl-ACP (n-C8:0ACP)  (cytosol)
   Genes: SEVCU118_RS03750
   MetaNetX MNXR68782

100. 3-oxoacyl-[acyl-carrier-protein] synthase (n-C10:0), EC 2.3.1.41
   H+ + Malonyl-[acyl-carrier protein] + Octanoyl-ACP (n-C8:0ACP) → 3-Oxodecanoyl-[acyl-carrier protein] + acyl carrier protein + CO2  (cytosol)
   Genes: SEVCU118_RS09830 and SEVCU118_RS09825
   MetaNetX MNXR81380

101. 3-oxoacyl-[acyl-carrier-protein] reductase (n-C10:0), EC 1.1.1.100
   3-Oxodecanoyl-[acyl-carrier protein] + H+ + NADPH ⇌ (R)-3-Hydroxydecanoyl-[acyl-carrier protein] + NADP+  (cytosol)
   Genes: SEVCU118_RS07565 or SEVCU118_RS09205
   MetaNetX MNXR68183

102. 3-hydroxyacyl-[acyl-carrier-protein] dehydratase (n-C10:0), EC 4.2.1.59
   (R)-3-Hydroxydecanoyl-[acyl-carrier protein] → H2O + trans-Dec-2-enoyl-[acyl-carrier protein]  (cytosol)
   MetaNetX MNXR68167

103. enoyl-[acyl-carrier-protein] reductase (NADH) (n-C10:0), EC 1.3.1.9
   H+ + NADH + trans-Dec-2-enoyl-[acyl-carrier protein] → Decanoyl-ACP (n-C10:0ACP) + NAD+  (cytosol)
   Genes: SEVCU118_RS03750
   MetaNetX MNXR68768

104. 3-oxoacyl-[acyl-carrier-protein] synthase (n-C12:0), EC 2.3.1.41
   Decanoyl-ACP (n-C10:0ACP) + H+ + Malonyl-[acyl-carrier protein] → 3-Oxododecanoyl-[acyl-carrier protein] + acyl carrier protein + CO2  (cytosol)
   Genes: SEVCU118_RS09825 and SEVCU118_RS09830
   MetaNetX MNXR81381

105. 3-oxoacyl-[acyl-carrier-protein] reductase (n-C12:0), EC 1.1.1.100
   3-Oxododecanoyl-[acyl-carrier protein] + H+ + NADPH ⇌ (R)-3-Hydroxydodecanoyl-[acyl-carrier protein] + NADP+  (cytosol)
   Genes: SEVCU118_RS07565 or SEVCU118_RS09205
   MetaNetX MNXR68184

106. 3-hydroxyacyl-[acyl-carrier-protein] dehydratase (n-C12:0), EC 4.2.1.59
   (R)-3-Hydroxydodecanoyl-[acyl-carrier protein] → H2O + trans-Dodec-2-enoyl-[acyl-carrier protein]  (cytosol)
   MetaNetX MNXR68168

107. enoyl-[acyl-carrier-protein] reductase (NADH) (n-C12:0), EC 1.3.1.9
   H+ + NADH + trans-Dodec-2-enoyl-[acyl-carrier protein] → Dodecanoyl-ACP (n-C12:0ACP) + NAD+  (cytosol)
   Genes: SEVCU118_RS03750
   MetaNetX MNXR68770

108. 3-oxoacyl-[acyl-carrier-protein] synthase (n-C14:0), EC 2.3.1.41
   Dodecanoyl-ACP (n-C12:0ACP) + H+ + Malonyl-[acyl-carrier protein] → 3-Oxotetradecanoyl-[acyl-carrier protein] + acyl carrier protein + CO2  (cytosol)
   Genes: SEVCU118_RS09830 and SEVCU118_RS09825
   MetaNetX MNXR81382

109. 3-oxoacyl-[acyl-carrier-protein] reductase (n-C14:0), EC 1.1.1.100
   3-Oxotetradecanoyl-[acyl-carrier protein] + H+ + NADPH ⇌ (R)-3-Hydroxytetradecanoyl-[acyl-carrier protein] + NADP+  (cytosol)
   Genes: SEVCU118_RS07565 or SEVCU118_RS09205
   MetaNetX MNXR68185

110. 3-hydroxyacyl-[acyl-carrier-protein] dehydratase (n-C14:0), EC 4.2.1.59
   (R)-3-Hydroxytetradecanoyl-[acyl-carrier protein] → H2O + trans-Tetradec-2-enoyl-[acyl-carrier protein]  (cytosol)
   MetaNetX MNXR68170

111. enoyl-[acyl-carrier-protein] reductase (NADH) (n-C14:0), EC 1.3.1.9
   H+ + NADH + trans-Tetradec-2-enoyl-[acyl-carrier protein] → Myristoyl-ACP (n-C14:0ACP) + NAD+  (cytosol)
   Genes: SEVCU118_RS03750
   MetaNetX MNXR68773

112. 3-oxoacyl-[acyl-carrier-protein] synthase (n-C16:0), EC 2.3.1.41
   H+ + Malonyl-[acyl-carrier protein] + Myristoyl-ACP (n-C14:0ACP) → 3-Oxohexadecanoyl-[acyl-carrier protein] + acyl carrier protein + CO2  (cytosol)
   Genes: SEVCU118_RS09825 and SEVCU118_RS09830
   MetaNetX MNXR81383

113. 3-oxoacyl-[acyl-carrier-protein] reductase (n-C16:0), EC 1.1.1.100
   3-Oxohexadecanoyl-[acyl-carrier protein] + H+ + NADPH ⇌ R-3-hydroxypalmitoyl-[acyl-carrier protein] + NADP+  (cytosol)
   Genes: SEVCU118_RS09205 or SEVCU118_RS07565
   MetaNetX MNXR68186

114. 3-hydroxyacyl-[acyl-carrier-protein] dehydratase (n-C16:0), EC 4.2.1.59
   R-3-hydroxypalmitoyl-[acyl-carrier protein] → H2O + trans-Hexadec-2-enoyl-[acyl-carrier protein]  (cytosol)
   MetaNetX MNXR68172

115. enoyl-[acyl-carrier-protein] reductase (NADH) (n-C16:0), EC 1.3.1.9
   H+ + NADH + trans-Hexadec-2-enoyl-[acyl-carrier protein] → NAD+ + Palmitoyl-ACP (n-C16:0ACP)  (cytosol)
   Genes: SEVCU118_RS03750
   MetaNetX MNXR74372

116. 3-oxoacyl-[acyl-carrier-protein] synthase (n-C18:0), EC 2.3.1.41
   H+ + Malonyl-[acyl-carrier protein] + Palmitoyl-ACP (n-C16:0ACP) → 3-Oxooctadecanoyl-[acyl-carrier protein] + acyl carrier protein + CO2  (cytosol)
   Genes: SEVCU118_RS09830 and SEVCU118_RS09825
   MetaNetX MNXR79893

117. 3-oxoacyl-[acyl-carrier-protein] reductase (n-C18:0), EC 1.1.1.100
   3-Oxooctadecanoyl-[acyl-carrier protein] + H+ + NADPH ⇌ (R)-3-Hydroxyoctadecanoyl-[acyl-carrier protein] + NADP+  (cytosol)
   Genes: SEVCU118_RS09205 or SEVCU118_RS07565
   MetaNetX MNXR27735

118. 3-hydroxyacyl-[acyl-carrier-protein] dehydratase (n-C18:0), EC 4.2.1.59
   (R)-3-Hydroxyoctadecanoyl-[acyl-carrier protein] → H2O + trans-octadec-2-enoyl-[acyl-carrier protein]  (cytosol)
   MetaNetX MNXR27736

119. enoyl-[acyl-carrier-protein] reductase (NADH) (n-C18:0), EC 1.3.1.9
   H+ + NADH + trans-octadec-2-enoyl-[acyl-carrier protein] → NAD+ + Octadecanoyl-ACP (n-C18:0ACP)  (cytosol)
   Genes: SEVCU118_RS03750
   MetaNetX MNXR27738

120. Palmitoyl Coenzyme A Hydrolase
   arachidyl coenzyme A + H2O ⇌ arachidate + CoA + H+  (cytosol)
   Genes: WP_002487229.1
   MetaNetX MNXR103462